Escherichia_29 (cgj-tang/MAMBO_MCMC_run): Folate biosynthesis
Organism: Escherichia coli MS 115-1
15 reactions and 12 genes.
The model file names no subsystems; reactions are grouped by the subsystem or pathway that their identifiers have in BiGG, VMH, KEGG or MetaCyc, so a group may be only a fragment of its pathway.

1. 5 6 7 8 tetrahydrobiopterin NAD oxidoreductase, EC 1.5.1.34, 1.6.99.7
   NADH + H+ + Dihydrobiopterin <-> NAD + Tetrahydrobiopterin  (cytosol_0)
   Genes: fig|749537.3.peg.4057

2. 5 6 7 8 tetrahydrobiopterin NADP oxidoreductase, EC 1.5.1.34
   NADPH + H+ + Dihydrobiopterin <-> NADP + Tetrahydrobiopterin  (cytosol_0)
   Genes: fig|749537.3.peg.4057

3. chorismate:L-glutamine aminotransferase, EC 2.6.1.85
   L-Glutamine + Chorismate <-> L-Glutamate + ADC  (cytosol_0)
   Genes: (fig|749537.3.peg.2955) or (fig|749537.3.peg.2996) or (fig|749537.3.peg.1368)

4. 7,8-dihydropteroate:L-glutamate ligase (ADP-forming), EC 6.3.2.12, 6.3.2.17
   ATP + L-Glutamate + Dihydropteroate -> ADP + Phosphate + H+ + Dihydrofolate  (cytosol_0)
   Genes: (fig|749537.3.peg.2185) and (fig|749537.3.peg.2185)

5. Tetrahydrofolate:L-glutamate gamma-ligase (ADP-forming), EC 6.3.2.17
   ATP + L-Glutamate + Tetrahydrofolate -> ADP + Phosphate + H+ + THF-L-glutamate  (cytosol_0)
   Genes: (fig|749537.3.peg.2185) and (fig|749537.3.peg.2185)

6. 4-amino-4-deoxychorismate pyruvate-lyase, EC 4.1.3.38
   ADC -> Pyruvate + H+ + ABEE  (cytosol_0)
   Genes: fig|749537.3.peg.2356

7. 2 amino 4 hydroxy 6 hydroxymethyl 7 8 dihydropteridine diphosphate 4 aminobenzoate 2 amino 4 hydroxydihydropteridine 6 methenyltransferase, EC 2.5.1.15
   ABEE + 2-Amino-4-hydroxy-6-hydroxymethyl-7-8-dihydropteridinediphosphate -> PPi + H+ + Dihydropteroate  (cytosol_0)
   Genes: fig|749537.3.peg.2558

8. 2 amino 4 hydroxy 6 hydroxymethyl 7 8 dihydropteridine 4 aminobenzoate 2 amino 4 hydroxydihydropteridine 6 methenyltransferase, EC 2.5.1.15
   ABEE + 6-hydroxymethyl dihydropterin <-> H2O + Dihydropteroate  (cytosol_0)
   Genes: fig|749537.3.peg.2558

9. GTP 8 9 hydrolase, EC 3.5.4.16
   H2O + GTP -> Formamidopyrimidine nucleoside triphosphate  (cytosol_0)
   Genes: (fig|749537.3.peg.2436) or (fig|749537.3.peg.1270)

10. formamidopyrimidine nucleoside triphosphate amidohydrolase, EC 3.5.4.16
   H2O + Formamidopyrimidine nucleoside triphosphate <-> Formate + H+ + 2,5-Diaminopyrimidine nucleoside triphosphate  (cytosol_0)
   Genes: (fig|749537.3.peg.2436) or (fig|749537.3.peg.1270)

11. 2 5 Diaminopyrimidine nucleoside triphosphate mutase, EC 3.5.4.16
   2,5-Diaminopyrimidine nucleoside triphosphate <-> 2,5-Diamino-6-(5'-triphosphoryl-3',4'-trihydroxy-2'-oxopentyl)- amino-4-oxopyrimidine  (cytosol_0)
   Genes: (fig|749537.3.peg.2436) or (fig|749537.3.peg.1270)

12. 2 Amino 4 hydroxy 6 erythro 1 2 3 trihydroxypropyl dihydropteridine triphosphate hydrolase, EC 3.5.4.16
   2,5-Diamino-6-(5'-triphosphoryl-3',4'-trihydroxy-2'-oxopentyl)- amino-4-oxopyrimidine -> H2O + 7,8-Dihydroneopterin 3'-triphosphate  (cytosol_0)
   Genes: (fig|749537.3.peg.2436) or (fig|749537.3.peg.1270)

13. 2 Amino 4 hydroxy 6 erythro 1 2 3 trihydroxypropyl dihydropteridine triphosphate phosphohydrolase alkaline optimum, EC 3.1.3.1
   3 H2O + 7,8-Dihydroneopterin 3'-triphosphate -> 3 Phosphate + 3 H+ + Dihydroneopterin  (cytosol_0)
   Genes: fig|749537.3.peg.1929

14. 2 amino 4 hydroxy 6 D erythro 1 2 3 trihydroxypropyl 7 8 dihydropteridine glycolaldehyde lyase, EC 4.1.2.25
   Dihydroneopterin <-> Glycolaldehyde + 6-hydroxymethyl dihydropterin  (cytosol_0)
   Genes: fig|749537.3.peg.1175

15. ATP 2 amino 4 hydroxy 6 hydroxymethyl 7 8 dihydropteridine 6 pyrophosphotransferase, EC 2.7.6.3
   ATP + 6-hydroxymethyl dihydropterin <-> AMP + H+ + 2-Amino-4-hydroxy-6-hydroxymethyl-7-8-dihydropteridinediphosphate  (cytosol_0)
   Genes: fig|749537.3.peg.3245